One subsystem of Diaphorobacter-nitroreducens (paromita98/RECONSTRUCTION-OF-GENOME-SCALE-METABOLIC-MODEL), a genome-scale metabolic model of Diaphorobacter nitroreducens: 41 reactions and 6 genes.

- CoA + 3-Oxoadipyl-CoA => Acetyl-CoA + Succinyl-CoA in the cytosol. Succinyl-CoA:acetyl-CoA C-acyltransferase (EC 2.3.1.9, 2.3.1.16), encoded by NZ_CP016278_1_1199735_1200904 or NZ_CP016278_1_824498_825670.
- Acetyl-CoA + Propionyl-CoA <=> CoA + 2-Methylacetoacetyl-CoA in the cytosol. acetyl-CoA:propanoyl-CoA 2-C-acetyltransferase (EC 2.3.1.9, 2.3.1.16), encoded by NZ_CP016278_1_1199735_1200904 or NZ_CP016278_1_824498_825670.
- Acetyl-CoA + Butyryl-CoA <=> CoA + 3-Oxohexanoyl-CoA in the cytosol. butanoyl-CoA:acetyl-CoA C-butanoyltransferase (EC 2.3.1.9, 2.3.1.16), encoded by NZ_CP016278_1_1199735_1200904 or NZ_CP016278_1_824498_825670.
- NAD + (S)-Hydroxyhexanoyl-CoA <=> H+ + NADH + 3-Oxohexanoyl-CoA in the cytosol. (S)-Hydroxyhexanoyl-CoA:NAD+ oxidoreductase (EC 1.1.1.35), encoded by NZ_CP016278_1_3775333_3777411 or NZ_CP016278_1_683472_685577.
- Acetyl-CoA + Octanoyl-CoA <=> CoA + 3-Oxodecanoyl-CoA in the cytosol. Octanoyl-CoA:acetyl-CoA C-acyltransferase (EC 2.3.1.9, 2.3.1.16), encoded by NZ_CP016278_1_1199735_1200904 or NZ_CP016278_1_824498_825670.
- NAD + (S)-Hydroxydecanoyl-CoA <=> H+ + NADH + 3-Oxodecanoyl-CoA in the cytosol. (S)-Hydroxydecanoyl-CoA:NAD+ oxidoreductase (EC 1.1.1.35), encoded by NZ_CP016278_1_3775333_3777411 or NZ_CP016278_1_683472_685577.
- Acetyl-CoA + Myristoyl-CoA <=> CoA + 3-Oxopalmitoyl-CoA in the cytosol. myristoyl-CoA:acetylCoA C-myristoyltransferase (EC 2.3.1.9, 2.3.1.16), encoded by NZ_CP016278_1_1199735_1200904 or NZ_CP016278_1_824498_825670.
- NAD + (S)-3-Hydroxyhexadecanoyl-CoA <=> H+ + NADH + 3-Oxopalmitoyl-CoA in the cytosol. (S)-3-Hydroxyhexadecanoyl-CoA:NAD+ oxidoreductase (EC 1.1.1.35), encoded by NZ_CP016278_1_3775333_3777411 or NZ_CP016278_1_683472_685577.
- Acetyl-CoA + Decanoyl-CoA <=> CoA + 3-Oxododecanoyl-CoA in the cytosol. Decanoyl-CoA:acetyl-CoA C-acyltransferase (EC 2.3.1.9, 2.3.1.16), encoded by NZ_CP016278_1_1199735_1200904 or NZ_CP016278_1_824498_825670.
- NAD + (S)-3-Hydroxydodecanoyl-CoA <=> H+ + NADH + 3-Oxododecanoyl-CoA in the cytosol. (S)-3-Hydroxydodecanoyl-CoA:NAD+ oxidoreductase (EC 1.1.1.35), encoded by NZ_CP016278_1_3775333_3777411 or NZ_CP016278_1_683472_685577.
- Acetyl-CoA + Hexanoyl-CoA <=> CoA + 3-Oxooctanoyl-CoA in the cytosol. Hexanoyl-CoA:acetyl-CoA C-acyltransferase (EC 2.3.1.9, 2.3.1.16), encoded by NZ_CP016278_1_1199735_1200904 or NZ_CP016278_1_824498_825670.
- NAD + (S)-Hydroxyoctanoyl-CoA <=> H+ + NADH + 3-Oxooctanoyl-CoA in the cytosol. (S)-Hydroxyoctanoyl-CoA:NAD+ oxidoreductase (EC 1.1.1.35), encoded by NZ_CP016278_1_3775333_3777411 or NZ_CP016278_1_683472_685577.
- CoA + Benzoyl acetyl-CoA <=> H+ + Acetyl-CoA + Benzoyl-CoA in the cytosol. rxn03796 (EC 2.3.1.9, 2.3.1.16), encoded by NZ_CP016278_1_1199735_1200904 or NZ_CP016278_1_824498_825670.
- Acetyl-CoA + Acyl-CoA <=> CoA + 3-Oxoacyl-CoA in the cytosol. Acyl-CoA:acetyl-CoA C-acyltransferase (EC 2.3.1.9, 2.3.1.16), encoded by NZ_CP016278_1_1199735_1200904 or NZ_CP016278_1_824498_825670.
- NAD + (S)-3-Hydroxyacyl-CoA <=> H+ + NADH + 3-Oxoacyl-CoA in the cytosol. (3S)-3-Hydroxyacyl-CoA:NAD+ oxidoreductase (EC 1.1.1.35), encoded by NZ_CP016278_1_3775333_3777411 or NZ_CP016278_1_683472_685577.
- Acetyl-CoA + Lauroyl-CoA <=> CoA + 3-Oxotetradecanoyl-CoA in the cytosol. Lauroyl-CoA:acetyl-CoA C-acyltransferase (EC 2.3.1.9, 2.3.1.16), encoded by NZ_CP016278_1_1199735_1200904 or NZ_CP016278_1_824498_825670.
- H+ + NADH + 3-Oxotetradecanoyl-CoA => NAD + (S)-3-Hydroxytetradecanoyl-CoA in the cytosol. (S)-3-Hydroxytetradecanoyl-CoA:NAD+ oxidoreductase (EC 1.1.1.35), encoded by NZ_CP016278_1_3775333_3777411 or NZ_CP016278_1_683472_685577.
- Acetyl-CoA + OPC6-CoA <=> CoA + 3-Oxo-OPC8-CoA in the cytosol. rxn07681 (EC 2.3.1.9, 2.3.1.16), encoded by NZ_CP016278_1_1199735_1200904 or NZ_CP016278_1_824498_825670.
- NAD + 3-Hydroxy-OPC8-CoA <=> H+ + NADH + 3-Oxo-OPC8-CoA in the cytosol. rxn07680 (EC 1.1.1.35), encoded by NZ_CP016278_1_3775333_3777411 or NZ_CP016278_1_683472_685577.
- Acetyl-CoA + OPC4-CoA <=> CoA + 3-Oxo-OPC6-CoA in the cytosol. rxn07685 (EC 2.3.1.9, 2.3.1.16), encoded by NZ_CP016278_1_1199735_1200904 or NZ_CP016278_1_824498_825670.
- NAD + 3-Hydroxy-OPC6-CoA <=> H+ + NADH + 3-Oxo-OPC6-CoA in the cytosol. rxn07684 (EC 1.1.1.35), encoded by NZ_CP016278_1_3775333_3777411 or NZ_CP016278_1_683472_685577.
- Acetyl-CoA + (+)-7-Isojasmonic acid CoA <=> CoA + 3-Oxo-OPC4-CoA in the cytosol. rxn07689 (EC 2.3.1.9, 2.3.1.16), encoded by NZ_CP016278_1_1199735_1200904 or NZ_CP016278_1_824498_825670.
- NAD + 3-Hydroxy-OPC4-CoA <=> H+ + NADH + 3-Oxo-OPC4-CoA in the cytosol. rxn07688 (EC 1.1.1.35), encoded by NZ_CP016278_1_3775333_3777411 or NZ_CP016278_1_683472_685577.
- Acetyl-CoA + (4Z,7Z,10Z,13Z,16Z,19Z)-Docosahexaenoyl-CoA <=> CoA + (6Z,9Z,12Z,15Z,18Z,21Z)-3-Oxotetracosahexa-6,9,12,15,18,21-enoyl-CoA in the cytosol. rxn07727 (EC 2.3.1.9, 2.3.1.16), encoded by NZ_CP016278_1_1199735_1200904 or NZ_CP016278_1_824498_825670.
- Acetyl-CoA + (4Z,7Z,10Z,13Z,16Z)-Docosapentaenoyl-CoA <=> CoA + (6Z,9Z,12Z,15Z,18Z)-3-Oxotetracosapenta-6,9,12,15,18-enoyl-CoA in the cytosol. rxn07743 (EC 2.3.1.9, 2.3.1.16), encoded by NZ_CP016278_1_1199735_1200904 or NZ_CP016278_1_824498_825670.
- CoA + 7-Methyl-3-oxo-6-octenoyl-CoA <=> Acetyl-CoA + 5-Methylhex-4-enoyl-CoA in the cytosol. 7-methyl-3-oxo-6-octenoyl-CoA:acetyl-CoA C-acyltransferase (EC 2.3.1.9, 2.3.1.16), encoded by NZ_CP016278_1_1199735_1200904 or NZ_CP016278_1_824498_825670.
- CoA + 5-Methyl-3-oxo-4-hexenoyl-CoA <=> H+ + Acetyl-CoA + Dimethylacryloyl-CoA in the cytosol. 3-methylcrotonyl-CoA:acetyl-CoA C-acyltransferase (EC 2.3.1.9, 2.3.1.16), encoded by NZ_CP016278_1_1199735_1200904 or NZ_CP016278_1_824498_825670.
- NAD + (S)-3-Hydroxybutyryl-CoA <=> H+ + NADH + Acetoacetyl-CoA in the cytosol. (S)-3-Hydroxybutanoyl-CoA:NAD+ oxidoreductase (EC 1.1.1.35), encoded by NZ_CP016278_1_3775333_3777411 or NZ_CP016278_1_683472_685577.
- NAD + 3alpha,7alpha,24-Trihydroxy-5beta-cholestanoyl-CoA <=> H+ + NADH + 3alpha,7alpha-Dihydroxy-5beta-24-oxocholestanoyl-CoA in the cytosol. 3alpha,7alpha,24-trihydroxy-5beta-cholestanoyl-CoA:NAD+ oxidoreductase (EC 1.1.1.35), encoded by NZ_CP016278_1_3775333_3777411 or NZ_CP016278_1_683472_685577.
- CoA + 3alpha,7alpha-Dihydroxy-5beta-24-oxocholestanoyl-CoA => Propionyl-CoA + Chenodeoxyglycocholoyl-CoA in the cytosol. acetyl-CoA C-acyltransferase, putative / 3-ketoacyl-CoA thiolase, putative (EC 2.3.1.9, 2.3.1.16), encoded by NZ_CP016278_1_1199735_1200904 or NZ_CP016278_1_824498_825670.
- NAD + 3alpha,7alpha,12alpha,24-Tetrahydroxy-5beta-cholestanoyl-CoA <=> H+ + NADH + 3alpha,7alpha,12alpha-Trihydroxy-5beta-24-oxocholestanoyl-CoA in the cytosol. 3alpha,7alpha,12alpha,24-tetrahydroxy-5beta-cholestanoyl-CoA:NAD+ oxidoreductase (EC 1.1.1.35), encoded by NZ_CP016278_1_3775333_3777411 or NZ_CP016278_1_683472_685577.
- NAD + (24R,25R)-3alpha,7alpha,12alpha,24-Tetrahydroxy-5beta-cholestan-26- oyl-CoA <=> H+ + NADH + 3alpha,7alpha,12alpha-Trihydroxy-5beta-24-oxocholestanoyl-CoA in the cytosol. 3alpha,7alpha,12alpha,24-tetrahydroxy-5beta-cholestanoyl-CoA:NAD+ oxidoreductase (EC 1.1.1.35), encoded by NZ_CP016278_1_3775333_3777411 or NZ_CP016278_1_683472_685577.
- NAD + (Hydroxymethylphenyl)succinyl-CoA <=> H+ + NADH + Benzoylsuccinyl-CoA in the cytosol. (3S)-3-Hydroxyacyl-CoA:NAD+ oxidoreductase (EC 1.1.1.35), encoded by NZ_CP016278_1_3775333_3777411 or NZ_CP016278_1_683472_685577.
- H+ + NADH + 3-Oxoadipyl-CoA => NAD + (3S)-3-Hydroxyadipyl-CoA in the cytosol. (S)-3-hydroxyacyl-CoA:NAD+ oxidoreductase (EC 1.1.1.35), encoded by NZ_CP016278_1_3775333_3777411 or NZ_CP016278_1_683472_685577.
- (2S)-2-Methylacyl-CoA <=> (2R)-2-Methylacyl-CoA in the cytosol. (2S)-2-Methylacyl-CoA 2-epimerase (EC 5.1.99.4), encoded by NZ_CP016278_1_3105915_3104923.
- NAD + 3-Hydroxy-5-methylhex-4-enoyl-CoA <=> H+ + NADH + 5-Methyl-3-oxo-4-hexenoyl-CoA in the cytosol. 3-hydroxy-5-methylhex-4-enoyl-CoA:NAD+ oxidoreductase (EC 1.1.1.35), encoded by NZ_CP016278_1_3775333_3777411 or NZ_CP016278_1_683472_685577.
- NAD + (S)-3-Hydroxyoctadecanoyl-CoA => H+ + NADH + 3-Oxostearoyl-CoA in the cytosol. 3-hydroxyacyl-CoA dehydrogenase (3-oxooctadecanoyl-CoA) (EC 1.1.1.35), encoded by NZ_CP016278_1_3775333_3777411 or NZ_CP016278_1_683472_685577.
- CoA + 3-Oxostearoyl-CoA => H+ + Acetyl-CoA + Palmitoyl-CoA in the cytosol. 3-ketoacyl-CoA thiolase (EC 2.3.1.9, 2.3.1.16), encoded by NZ_CP016278_1_1199735_1200904 or NZ_CP016278_1_824498_825670.
- (25R)-3alpha,7alpha-Dihydroxy-5beta-cholestanoyl-CoA <=> (25S)-3alpha,7alpha-Dihydroxy-5beta-cholestanoyl-CoA in the cytosol. 3alpha,7alpha-dihydroxy-5beta-cholestanoyl-CoA 25-epimerase (EC 5.1.99.4), encoded by NZ_CP016278_1_3105915_3104923.
- 3 H+ + (25R)-3alpha,7alpha,12alpha-Trihydroxy-5beta-cholestan-26-oyl-CoA <=> (25S)-3alpha,7alpha,12alpha-Trihydroxy-5beta-cholestan-26-oyl-CoA in the cytosol. 3alpha,7alpha,12alpha-trihydroxy-5beta-cholestan-26-oyl-CoA25-epimerase (EC 5.1.99.4), encoded by NZ_CP016278_1_3105915_3104923.
- NAD + (2R)-3-hydroxy-2-methylpropanoate <=> H+ + NADH + (2S)-2-methyl-3-oxopropanoate in the cytosol. 3-Hydroxy-2-methylpropanoate:NAD+ oxidoreductase (EC 1.1.1.35), encoded by NZ_CP016278_1_3775333_3777411 or NZ_CP016278_1_683472_685577 or NZ_CP016278_1_1116333_1117208.

Genes: NZ_CP016278_1_1199735_1200904, NZ_CP016278_1_824498_825670, NZ_CP016278_1_3775333_3777411, NZ_CP016278_1_683472_685577, NZ_CP016278_1_3105915_3104923, NZ_CP016278_1_1116333_1117208

Subsystem: cholesterol degradation to androstenedione II (cholesterol dehydrogenase)